L-isoleucine biosynthesis IV in Ectocarpus
Subsystem of 16bestgem Ectocarpus sp6 SP, a genome-scale metabolic model of Ectocarpus. It holds 3 reactions and 8 genes.

- H+ + pyruvate + 2-oxobutanoate -> (S)-2-aceto-2-hydroxybutanoate + CO2 in the cytosol. 2-aceto-2-hydroxy-butyrate synthase, encoded by (Ecto_sp6_S_contig202_6357_1) or (Ecto_sp6_S_contig33_10010_1) or (Ecto_sp6_S_contig39_11177_1).
- L-isoleucine + 2-oxoglutarate <-> L-glutamate + (3S)-3-methyl-2-oxopentanoate in the cytosol. L-Isoleucine:2-oxoglutarate aminotransferase, encoded by (Ecto_sp6_S_contig20_6206_1 and Ecto_sp6_S_contig20_6203_1) or (Ecto_sp6_S_contig20_6207_1) or (Ecto_sp6_S_contig20_6203_1) or (Ecto_sp6_S_contig2_6024_1) or (Ecto_sp6_S_contig20_6206_1).
- (R)-2,3-dihydroxy-3-methylpentanoate -> (3S)-3-methyl-2-oxopentanoate + H2O in the cytosol. 2,3-Dihydroxy-3-methylvalerate dehydratase, encoded by Ecto_sp6_S_contig38_10874_1.